One carbon pool by folate in Neisseria sicca
Subsystem of 490.6 (emmamglass/Bacterial_Pathogens_GENRE_Database), a genome-scale metabolic model of Neisseria sicca. It holds 15 reactions and 14 genes.
The model file names no subsystems; reactions are grouped by the subsystem or pathway that their identifiers have in BiGG, VMH, KEGG or MetaCyc, so a group may be only a fragment of its pathway.
Gene identifiers with a prefix, such as mym:A176_000558, appear to be sequence matches in KEGG and can belong to other species.

reaction | equation | compartment | EC | gene rule | PMID
rxn24149_c: RXN-6321 | 5-Formyltetrahydrofolate + H+ -> H2O + 5-10-Methenyltetrahydrofolate | cytosol | 2.1.2.10 | mym:A176_000558 or nsi:A6J88_06460 | -
rxn35343_c: N2-Formyl-N1-(5-phospho-D-ribosyl)glycinamide formyltransferase | N-Formyl-GAR + 2 H+ + Tetrahydrofolate <-> GAR + H2O + 5-10-Methenyltetrahydrofolate | cytosol | 2.1.2.2 | nsi:A6J88_11675 | -
rxn35246_c: Methenyltetrahydrofolate Cyclohydrolase | H+ + 10-Formyltetrahydrofolate <-> H2O + 5-10-Methenyltetrahydrofolate | cytosol | 3.5.4.9 | nsi:A6J88_01395 | -
rxn32777_c: Methylenetetrahydrofolate Dehydrogenase (Nadp+) | NADPH + 5-10-Methenyltetrahydrofolate <-> NADP + 5-10-Methylenetetrahydrofolate | cytosol | 1.5.1.5 | nsi:A6J88_01395 | -
rxn35346_c: 5-Methyltetrahydrofolate:Nad+ Oxidoreductase | NADH + H+ + 5-10-Methylenetetrahydrofolate <-> 5-Methyltetrahydrofolate + NAD | cytosol | 1.5.1.20 | nsi:A6J88_08300 | -
rxn31870_c: 5,10-methylenetetrahydrofolate reductase (FADH)-(NADP) | NADPH + H+ + 5-10-Methylenetetrahydrofolate <-> NADP + 5-Methyltetrahydrofolate | cytosol | 1.5.1.20 | nsi:A6J88_08300 | -
rxn32228_c: 5-Formyltetrahydrofolate Cyclo-Ligase | ATP + 5-Formyltetrahydrofolate -> ADP + Phosphate + 5-10-Methenyltetrahydrofolate | cytosol | 6.3.3.2 | lpil:LIP_0154 or nsi:A6J88_04325 | -
rxn30128_c: 10-Formyltetrahydrofolate:L-methionyl-tRNA N-formyltransferase | L-Methionyl-tRNA + 10-Formyltetrahydrofolate <-> N-Formylmethionyl-tRNA + H+ + Tetrahydrofolate | cytosol | 2.1.2.9 | exm:U719_10860 or srb:P148_SR1C001G0826 or nsi:A6J88_04740 or nsi:A6J88_03995 | -
rxn31923_c: Formate--Tetrahydrofolate Ligase | ATP + Formate + Tetrahydrofolate <-> ADP + Phosphate + 10-Formyltetrahydrofolate | cytosol | 6.3.4.3 | nsi:A6J88_00865 | -
rxn12649_c: 5,6,7,8-Tetrahydrofolate:Nadp+ Oxidoreductase | Folate + 2 NADPH + 2 H+ <-> 2 NADP + Tetrahydrofolate | cytosol | 1.5.1.3 | this:HZT40_08735 or nsi:A6J88_03480 | -
rxn30104_c: 5,6,7,8-tetrahydrofolate:NADP+ oxidoreductase | NADP + Tetrahydrofolate <-> NADPH + H+ + Dihydrofolate | cytosol | 1.5.1.3 | this:HZT40_08735 or nsi:A6J88_03480 | -
rxn01601_c: Dihydrofolate:NAD+ oxidoreductase | NAD + Dihydrofolate <-> NADH + H+ + Folate | cytosol | 1.5.1.3 | this:HZT40_08735 or nsi:A6J88_03480 | -
rxn14120_c: 5,6,7,8-Tetrahydrofolate:NAD+ oxidoreductase | 2 NAD + Tetrahydrofolate <-> 2 NADH + 2 H+ + Folate | cytosol | 1.5.1.3 | this:HZT40_08735 or nsi:A6J88_03480 | -
rxn01602_c: Dihydrofolate:NADP+ oxidoreductase | NADP + Dihydrofolate <-> NADPH + H+ + Folate | cytosol | 1.5.1.3 | this:HZT40_08735 or nsi:A6J88_03480 | -
rxn32434_c: 5,6,7,8-Tetrahydrofolate:NAD+ oxidoreductase | NADH + H+ + Dihydrofolate <-> NAD + Tetrahydrofolate | cytosol | 1.5.1.3 | this:HZT40_08735 or nsi:A6J88_03480 | -

Genes: mym:A176_000558, nsi:A6J88_06460, nsi:A6J88_08300, nsi:A6J88_11675, nsi:A6J88_01395, exm:U719_10860, srb:P148_SR1C001G0826, nsi:A6J88_04740, nsi:A6J88_03995, lpil:LIP_0154, nsi:A6J88_04325, nsi:A6J88_00865, this:HZT40_08735, nsi:A6J88_03480